One subsystem of 525368.3 (emmamglass/ProbioticsAndWomensHealth), a genome-scale metabolic model of Mycobacterium parascrofulaceum ATCC BAA-614: 21 reactions and 14 genes.
The model file names no subsystems; reactions are grouped by the subsystem or pathway that their identifiers have in BiGG, VMH, KEGG or MetaCyc, so a group may be only a fragment of its pathway.
The model names genes by KEGG entries, such as mmal:CKJ54_13315. These are probably homologs, not this organism's own genes.

- 2-OH-Estradiol + S-Adenosyl-L-methionine <=> 2-Methoxyestradiol-17beta + S-Adenosyl-homocysteine + H+ in the cytosol. rxn03260 (EC 2.1.1.6), encoded by mmal:CKJ54_13315 or mul:MUL_1691.
- 2-Hydroxyestrone + S-Adenosyl-L-methionine <=> 2-Methoxyestrone + S-Adenosyl-homocysteine + H+ in the cytosol. S-Adenosyl-L-Methionine:2-Hydroxyestrone O-Methyltransferase (EC 2.1.1.6), encoded by mmal:CKJ54_13315 or mul:MUL_1691.
- Estrone 3-sulfate + H2O => Estrone + Sulfate + H+ in the cytosol. Estrone 3-sulfate sulfohydrolase (EC 3.1.6.1, 3.1.6.2), encoded by vir:X953_15095 or bcv:Bcav_0569.
- Estradiol + NAD <=> NADH + H+ + Estrone in the cytosol. 17beta,20alpha-hydroxysteroid dehydrogenase (EC 1.1.1.51, 1.1.1.62), encoded by gdj:Gdia_0818.
- NADP + Estradiol <=> NADPH + H+ + Estrone in the cytosol. 17beta,20alpha-hydroxysteroid dehydrogenase (EC 1.1.1.51, 1.1.1.62), encoded by gdj:Gdia_0818.
- Cortol + NAD <=> Urocortisol + NADH + H+ in the cytosol. Cortol:NAD+ oxidoreductase (EC 1.1.1.53), encoded by mmal:CKJ54_11350 or mfj:MFLOJ_31740 or mpa:MAP_3577 or aak:AA2016_6632 or ncy:NOCYR_2947.
- Cortolone + NAD <=> Urocortisone + NADH + H+ in the cytosol. Cortolone:NAD+ oxidoreductase (EC 1.1.1.53), encoded by mmal:CKJ54_11350 or mfj:MFLOJ_31740 or mpa:MAP_3577 or aak:AA2016_6632 or ncy:NOCYR_2947.
- 3alpha,20alpha,21-Trihydroxy-5beta-pregnane-11-one + NAD <=> 5beta-Pregnane-3alpha,21-diol-11,20-dione + NADH + H+ in the cytosol. 3Alpha,20Alpha,21-Trihydroxy-5Beta-Pregnane-11-One:Nad+ Oxidoreductase (EC 1.1.1.53), encoded by mmal:CKJ54_11350 or mfj:MFLOJ_31740 or mpa:MAP_3577 or aak:AA2016_6632 or ncy:NOCYR_2947.
- Diol + NAD <=> 3alpha-Hydroxy-5beta-pregnane-20-one + NADH + H+ in the cytosol. Pregnanediol:NAD+ oxidoreductase (EC 1.1.1.53), encoded by mmal:CKJ54_11350 or mfj:MFLOJ_31740 or mpa:MAP_3577 or aak:AA2016_6632 or ncy:NOCYR_2947.
- Cortodoxone + NADH + H+ <=> 17alpha,21-Dihydroxypregnenolone + NAD in the cytosol. 11-Deoxycortisol delta5-delat4-isomerase (EC 1.1.1.145, 5.3.3.1), encoded by mit:OCO_05450 or mpa:MAP_2705c or ams:AMIS_34110 or mfj:MFLOJ_41750.
- Testosterone + NADH + H+ <=> Androstenediol + NAD in the cytosol. Testosterone delta5-delat4-isomerase (EC 1.1.1.145, 5.3.3.1), encoded by mit:OCO_05450 or mpa:MAP_2705c or ams:AMIS_34110 or mfj:MFLOJ_41750.
- NADP + Androstenediol <=> NADPH + H+ + DHA in the cytosol. Androst-5-ene-3beta,17beta-diol:NADP+ oxidoreductase (EC 1.1.1.51), encoded by gdj:Gdia_0818.
- DHA + NAD <=> Androstenedione + NADH + H+ in the cytosol. 3Beta-Hydroxyandrost-5-En-17-One:Nad+ 3-Oxidoreductase/Delta5-Delta-4 Isomerase (EC 1.1.1.145, 5.3.3.1), encoded by mit:OCO_05450 or mpa:MAP_2705c or ams:AMIS_34110 or mfj:MFLOJ_41750.
- NAD + Testosterone <=> NADH + H+ + Androstenedione in the cytosol. 3-Alpha (17-Beta)-Hydroxysteroid Dehydrogenase (Nad+) (EC 1.1.1.239, 1.1.1.51, 1.1.1.63), encoded by gdj:Gdia_0818.
- NADP + Testosterone <=> NADPH + H+ + Androstenedione in the cytosol. Testosterone 17-Beta-Dehydrogenase (Nadp+) (EC 1.1.1.51, 1.1.1.64), encoded by gdj:Gdia_0818.
- NAD + Androstenediol <=> NADH + H+ + DHA in the cytosol. Androst-5-ene-3beta,17beta-diol:NAD+ oxidoreductase (EC 1.1.1.51), encoded by gdj:Gdia_0818.
- 4-Androsten-16alpha-ol-3,17-dione + NADH + H+ <=> 16alpha-Hydroxydehydroepiandrosterone + NAD in the cytosol. 16alpha-Hydroxyandrost-4-ene-3,17-dione delta5-delat4-isomerase (EC 1.1.1.145, 5.3.3.1), encoded by mit:OCO_05450 or mpa:MAP_2705c or ams:AMIS_34110 or mfj:MFLOJ_41750.
- Pregnenolone + NAD <=> Progesterone + NADH + H+ in the cytosol. Pregnenolone:NAD+ 3-oxidoreductase (EC 1.1.1.145, 5.3.3.1), encoded by mit:OCO_05450 or mpa:MAP_2705c or ams:AMIS_34110 or mfj:MFLOJ_41750.
- Cortisol + NADH + H+ <=> 11beta,17alpha,21-Trihydroxypregnenolone + NAD in the cytosol. Cortisol delta5-delat4-isomerase (EC 1.1.1.145, 5.3.3.1), encoded by mit:OCO_05450 or mpa:MAP_2705c or ams:AMIS_34110 or mfj:MFLOJ_41750.
- 21-Hydroxypregnenolone + NAD <=> DOC + NADH + H+ in the cytosol. 21-Hydroxypregnenolone:NAD+ 3-oxidoreductase (EC 1.1.1.145, 5.3.3.1), encoded by mit:OCO_05450 or mpa:MAP_2705c or ams:AMIS_34110 or mfj:MFLOJ_41750.
- 17alpha-Hydroxypregnenolone + NAD <=> 17alpha-Hydroxyprogesterone + NADH + H+ in the cytosol. 17alpha-Hydroxypregnenolone:NAD+ 3-oxidoreductase (EC 1.1.1.145, 5.3.3.1), encoded by mit:OCO_05450 or mpa:MAP_2705c or ams:AMIS_34110 or mfj:MFLOJ_41750.

Genes: mmal:CKJ54_13315, mul:MUL_1691, vir:X953_15095, bcv:Bcav_0569, mmal:CKJ54_11350, mfj:MFLOJ_31740, mpa:MAP_3577, aak:AA2016_6632, ncy:NOCYR_2947, mit:OCO_05450, mpa:MAP_2705c, ams:AMIS_34110, mfj:MFLOJ_41750, gdj:Gdia_0818

Subsystem: Steroid hormone biosynthesis